Pathway: Thiamine metabolism - Listeria monocytogenes serotype 7 SLCC2482
KEGG pathway lmz00730
Organism: Listeria monocytogenes serotype 7 SLCC2482 (Prokaryotes > Bacteria > Bacilli > Listeria)
Derived from the reference map by orthology, which does not show that the pathway is active here.
Class: Metabolism > Metabolism of cofactors and vitamins

Thiamine salvage pathway, HMP/HET => TMP (module M00899, complete in this genome)
1) 5-(2-Hydroxyethyl)-4-methylthiazole => 4-Methyl-5-(2-phosphooxyethyl)thiazole. ATP + 5-(2-Hydroxyethyl)-4-methylthiazole <=> ADP + 4-Methyl-5-(2-phosphooxyethyl)thiazole (R04448, EC 2.7.1.50). Catalysed by hydroxyethylthiazole kinase: thiM (LMOSLCC2482_0321).
2) New starting compound: 4-Amino-5-hydroxymethyl-2-methylpyrimidine => 4-Amino-2-methyl-5-(phosphooxymethyl)pyrimidine. ATP + 4-Amino-5-hydroxymethyl-2-methylpyrimidine <=> ADP + 4-Amino-2-methyl-5-(phosphooxymethyl)pyrimidine (R03471, EC 2.7.1.49). Catalysed by hydroxymethylpyrimidine/phosphomethylpyrimidine kinase: thiD-1 (LMOSLCC2482_0322).
3) 4-Amino-2-methyl-5-(phosphooxymethyl)pyrimidine => 4-Amino-5-hydroxymethyl-2-methylpyrimidine diphosphate. ATP + 4-Amino-2-methyl-5-(phosphooxymethyl)pyrimidine <=> ADP + 4-Amino-5-hydroxymethyl-2-methylpyrimidine diphosphate (R04509, EC 2.7.4.7). Catalysed by hydroxymethylpyrimidine/phosphomethylpyrimidine kinase: thiD-1.
4) 4-Amino-5-hydroxymethyl-2-methylpyrimidine diphosphate + 4-Methyl-5-(2-phosphooxyethyl)thiazole => Thiamin monophosphate. 4-Amino-5-hydroxymethyl-2-methylpyrimidine diphosphate + 4-Methyl-5-(2-phosphooxyethyl)thiazole <=> Diphosphate + Thiamin monophosphate (R03223, EC 2.5.1.3). Catalysed by thiamine-phosphate pyrophosphorylase: thiE (LMOSLCC2482_0323).

Further reactions
* Adenylyl-[sulfur-carrier protein] => Thiocarboxy-[sulfur-carrier protein]. [Enzyme]-S-sulfanylcysteine + Adenylyl-[sulfur-carrier protein] + Reduced acceptor <=> AMP + Thiocarboxy-[sulfur-carrier protein] + [Enzyme]-cysteine + Acceptor (R07461, EC 2.8.1.4). Catalysed by tRNA uracil 4-sulfurtransferase: thiI (LMOSLCC2482_1651).
* 4-Amino-5-hydroxymethyl-2-methylpyrimidine diphosphate + 2-(2-Carboxy-4-methylthiazol-5-yl)ethyl phosphate => Thiamin monophosphate. 4-Amino-5-hydroxymethyl-2-methylpyrimidine diphosphate + 2-(2-Carboxy-4-methylthiazol-5-yl)ethyl phosphate <=> Thiamin monophosphate + Diphosphate + CO2 (R10712, EC 2.5.1.3). Catalysed by thiamine-phosphate pyrophosphorylase: thiE.
* Thiamin monophosphate => Thiamine. Thiamin monophosphate + H2O <=> Thiamine + Orthophosphate (R02135, EC 3.1.3.100). Catalysed by ribosome biogenesis GTPase / thiamine phosphate phosphatase: LMOSLCC2482_1384, LMOSLCC2482_1881.
* Thiamine => Thiamin diphosphate. ATP + Thiamine <=> AMP + Thiamin diphosphate (R00619, EC 2.7.6.2). Catalysed by thiamine pyrophosphokinase: LMOSLCC2482_1879.
* Thiamin diphosphate => Thiamin monophosphate. Thiamin diphosphate + H2O <=> Thiamin monophosphate + Orthophosphate (R00615, EC 3.6.1.-). Catalysed by ribosome biogenesis GTPase / thiamine phosphate phosphatase: LMOSLCC2482_1384, LMOSLCC2482_1881.
* Thiamin diphosphate => Thiamin triphosphate. Thiamin diphosphate + ADP <=> Thiamin triphosphate + AMP (R11319, EC 2.7.4.3). Catalysed by adenylate kinase: adk (LMOSLCC2482_2623).
* Thiamine => 4-Amino-5-hydroxymethyl-2-methylpyrimidine + 5-(2-Hydroxyethyl)-4-methylthiazole. Thiamine + H2O <=> 4-Amino-5-hydroxymethyl-2-methylpyrimidine + 5-(2-Hydroxyethyl)-4-methylthiazole + H+ (R02133, EC 3.5.99.2). Catalysed by thiaminase (transcriptional activator TenA): LMOSLCC2482_0320.
* 4-Amino-5-aminomethyl-2-methylpyrimidine => 4-Amino-5-hydroxymethyl-2-methylpyrimidine. 4-Amino-5-aminomethyl-2-methylpyrimidine + H2O <=> 4-Amino-5-hydroxymethyl-2-methylpyrimidine + Ammonia (R09993, EC 3.5.99.2). Catalysed by thiaminase (transcriptional activator TenA): LMOSLCC2482_0320.
* D-Glyceraldehyde 3-phosphate + Pyruvate => 1-Deoxy-D-xylulose 5-phosphate. Pyruvate + D-Glyceraldehyde 3-phosphate <=> 1-Deoxy-D-xylulose 5-phosphate + CO2 (R05636, EC 2.2.1.7). Catalysed by 1-deoxy-D-xylulose-5-phosphate synthase: dxs (LMOSLCC2482_1417).
* [Enzyme]-cysteine + L-Cysteine => [Enzyme]-S-sulfanylcysteine. [Enzyme]-cysteine + L-Cysteine <=> [Enzyme]-S-sulfanylcysteine + L-Alanine (R07460, EC 2.8.1.7). Catalysed by cysteine desulfurase: LMOSLCC2482_1568, LMOSLCC2482_1652, LMOSLCC2482_2078.

Modules complete in this genome
* Thiamine salvage pathway, HMP/HET => TMP (M00899)
